KBase model GCF_000020985.1: Valine, leucine and isoleucine degradation
Organism: Thermodesulfovibrio yellowstonii DSM 11347
3 reactions and 1 gene.
The model file names no subsystems; reactions are grouped by the subsystem or pathway that their identifiers have in BiGG, VMH, KEGG or MetaCyc, so a group may be only a fragment of its pathway.

1. L-Isoleucine:2-oxoglutarate aminotransferase (rxn01575_c0), EC 2.6.1.42
   2-Oxoglutarate + L-Isoleucine <=> L-Glutamate + 3MOP  (cytosol)
   Genes: THEYE_RS05710

2. L-Valine:2-oxoglutarate aminotransferase (rxn00903_c0), EC 2.6.1.42, 2.6.1.6
   2-Oxoglutarate + L-Valine <=> L-Glutamate + 3-Methyl-2-oxobutanoate  (cytosol)
   Genes: THEYE_RS05710

3. L-Leucine:2-oxoglutarate aminotransferase (rxn00806_c0), EC 2.6.1.42, 2.6.1.6, 2.6.1.67
   2-Oxoglutarate + L-Leucine <=> L-Glutamate + 4MOP  (cytosol)
   Genes: THEYE_RS05710